Phenylalanine metabolism in Bacillus cereus BAG4O 1
Subsystem of AGORA2 Bacillus cereus BAG4O 1, a genome-scale metabolic model of Bacillus cereus BAG4O 1, version 2.01. It holds 17 reactions and 35 genes.

1. 3-deoxy-D-arabino-heptulosonate 7-phosphate synthetase (DDPA), EC 4.1.2.15
   D-Erythrose 4-phosphate + Water + Phosphoenolpyruvate -> 2-Dehydro-3-deoxy-D-arabino-heptonate 7-phosphate + hydrogenphosphate  (cytosol)
   Genes: unknown gene and (IE7_RS14045 or IE7_RS22905) and unknown gene
   MetaNetX MNXR1486

2. 3-dehydroquinate synthase (DHQS), EC 4.2.3.4
   2-Dehydro-3-deoxy-D-arabino-heptonate 7-phosphate -> 3-Dehydroquinate + hydrogenphosphate  (cytosol)
   Genes: IE7_RS07020 or WP_000526812.1
   MetaNetX MNXR1594

3. 3-dehydroquinate dehydratase, irreversible (DHQTi), EC 4.2.1.10
   3-Dehydroquinate -> 3-Dehydroshikimate + Water  (cytosol)
   Genes: IE7_RS20545 or WP_000735147.1
   MetaNetX MNXR55233

4. 3-Dehydroshikimate hydro-lyase (DHSKDH), EC 4.2.1.118
   3-Dehydroshikimate -> Protocatechuate + Water  (cytosol)
   Genes: WP_000877670.1
   MetaNetX MNXR68718

5. shikimate dehydrogenase (SHK3Dr), EC 1.1.1.25
   3-Dehydroshikimate + proton + Nicotinamide adenine dinucleotide phosphate - reduced <-> Nicotinamide adenine dinucleotide phosphate + Shikimate  (cytosol)
   Genes: IE7_RS21200 or WP_000812076.1
   MetaNetX MNXR55917

6. shikimate kinase (SHKK), EC 2.7.1.71
   ATP + Shikimate -> ADP + proton + Shikimate 5-phosphate  (cytosol)
   Genes: 1053185.3.4140_1.peg
   MetaNetX MNXR4842

7. 3-phosphoshikimate 1-carboxyvinyltransferase (PSCVT), EC 2.5.1.19
   Phosphoenolpyruvate + Shikimate 5-phosphate <-> 5-O-(1-Carboxyvinyl)-3-phosphoshikimate + hydrogenphosphate  (cytosol)
   Genes: 1053185.3.2794_6.peg
   MetaNetX MNXR4464

8. chorismate synthase (CHORS), EC 4.2.3.5
   5-O-(1-Carboxyvinyl)-3-phosphoshikimate -> chorismate + hydrogenphosphate  (cytosol)
   Genes: 1053185.3.1360_9.peg or 1053185.3.2797_9.peg
   MetaNetX MNXR1160

9. chorismate mutase (CHORM), EC 5.4.99.5
   chorismate -> Prephenate  (cytosol)
   Genes: 1053185.3.2798_10.peg or 1053185.3.4580_10.peg
   MetaNetX MNXR1159

10. L-arogenate:2-oxoglutarate aminotransferase (LARGNAT), EC 2.6.1.57
   L-Arogenate + Oxaloacetate <-> L-aspartate + Prephenate  (cytosol)
   Genes: 1053185.3.1362_17_20.peg or 1053185.3.1362_17_20.peg or 1053185.3.1389_16_21.peg or 1053185.3.1389_16_21.peg or 1053185.3.1762_21.peg or 1053185.3.2376_21.peg or 1053185.3.2400_21.peg or 1053185.3.2520_21.peg or 1053185.3.2586_21.peg or 1053185.3.2796_17_20.peg or 1053185.3.2796_17_20.peg or 1053185.3.2899_21.peg or 1053185.3.3662_21.peg
   MetaNetX MNXR8691

11. prephenate dehydratase (PPNDH), EC 4.2.1.51
   proton + Prephenate -> Carbon dioxide + Water + keto-phenylpyruvate  (cytosol)
   Genes: 1053185.3.4340_13.peg
   MetaNetX MNXR4404

12. D-Phenylalanine:2-oxoglutarate aminotransferase (PHEAT)
   2-Oxoglutarate + D-Phenylalanine <-> D-Glutamate + keto-phenylpyruvate  (cytosol)
   Genes: WP_000312925.1 or WP_000648387.1

13. Phenylalanine Transaminase (PHETA1), EC 2.6.1.1, 2.6.1.42, 2.6.1.5, 2.6.1.57, 2.6.1.58, 2.6.1.9
   2-Oxoglutarate + L-phenylalanine <-> L-glutamate + keto-phenylpyruvate  (cytosol)
   Genes: 1053185.3.1362_17_20.peg or 1053185.3.1362_17_20.peg or 1053185.3.1389_16_21.peg or 1053185.3.1389_16_21.peg or 1053185.3.1762_21.peg or 1053185.3.2376_21.peg or 1053185.3.2400_21.peg or 1053185.3.2520_21.peg or 1053185.3.2586_21.peg or 1053185.3.2796_17_20.peg or 1053185.3.2796_17_20.peg or 1053185.3.2899_21.peg or 1053185.3.3662_21.peg
   Rhea 25155; KEGG R00694; MetaNetX MNXR102631

14. Phenylpyruvate:Oxygen Oxidoreductase (Hydroxylating, Decarboxylating) (PPOR), EC 1.13.11.27
   O2 + keto-phenylpyruvate -> 2-Hydroxyphenylacetate + Carbon dioxide  (cytosol)
   Genes: (WP_000810922.1 or IE7_RS00745) or (IE7_RS00745 or WP_000810922.1)
   Rhea 31110; KEGG R01372; MetaNetX MNXR103126

15. 3,4-dihydroxy-L-phenylalanine:oxygen oxidoreductase (deaminating) (DHLPHEOR)
   2 L-dopa <-> 2 3-(4-hydroxyphenyl)pyruvate + 2 Ammonium  (cytosol)
   Genes: WP_000495285.1

16. HMR_6802, EC 2.1.1.-
   N-methyltyraminium + S-Adenosyl-L-methionine -> Hordenine + S-Adenosyl-L-homocysteine + proton  (cytosol)
   Genes: IE7_RS05530 or WP_000444386.1
   KEGG R03943

17. L-Phenylalanine ammonia-lyase (PhAL)
   L-phenylalanine <-> trans-Cinnamate + Ammonium  (cytosol)
   Genes: WP_000631875.1 or IE7_RS17800

Genes: 1053185.3.2798_10.peg, 1053185.3.4580_10.peg, 1053185.3.1360_9.peg, 1053185.3.2797_9.peg, IE7_RS14045, IE7_RS22905, WP_000495285.1, IE7_RS07020, WP_000526812.1, IE7_RS20545, WP_000735147.1, WP_000877670.1, IE7_RS05530, WP_000444386.1, 1053185.3.1362_17_20.peg, 1053185.3.1389_16_21.peg, 1053185.3.1762_21.peg, 1053185.3.2376_21.peg, 1053185.3.2400_21.peg, 1053185.3.2520_21.peg, 1053185.3.2586_21.peg, 1053185.3.2796_17_20.peg, 1053185.3.2899_21.peg, 1053185.3.3662_21.peg, WP_000312925.1, WP_000648387.1, 1053185.3.4340_13.peg, WP_000810922.1, IE7_RS00745, 1053185.3.2794_6.peg, WP_000631875.1, IE7_RS17800, IE7_RS21200, WP_000812076.1, 1053185.3.4140_1.peg